ubiquinol-9 biosynthesis (prokaryotic) in Chlamydomonas reinhardtii
Subsystem of Chlamydomonas_reinhardtii_SEED_model (dengxiao01/model_contorl), a genome-scale metabolic model of Chlamydomonas reinhardtii. It holds 4 reactions and 2 genes.
The model file names no subsystems; reactions are grouped by the subsystem or pathway that their identifiers have in BiGG, VMH, KEGG or MetaCyc, so a group may be only a fragment of its pathway.

1. RXN-9241, EC 1.14.3.-
   O2 + 2 H+ + 2-methoxy-6-(all-trans-nonaprenyl)phenol -> H2O + 2-methoxy-6-all trans-nonaprenyl-1,4-benzoquinol  (mitochondria_0)
   Genes: unknown gene

2. RXN-9242, EC 2.1.1.201
   S-Adenosyl-L-methionine + 2-methoxy-6-all trans-nonaprenyl-1,4-benzoquinol -> S-Adenosyl-homocysteine + H+ + 2-methoxy-3-methyl-6-all-trans-nonaprenyl-1,4-benzoquinol  (mitochondria_0)
   Genes: Cre05.g245450.t1.2

3. 3 Demethylubiquinone 9 3 O methyltransferase m0, EC 2.1.1.64
   S-Adenosyl-L-methionine + 3-demethylubiquinol-9 <-> S-Adenosyl-homocysteine + H+ + 2,3-dimethoxy-5-methyl-6-[(2E,6E,10E,14E,18E,22E,26E,30E)-3,7,11,15,19,23,27,31,35-nonamethylhexatriaconta-2,6,10,14,18,22,26,30,34-nonaen-1-yl]benzene-1,4-diol  (mitochondria_0)
   Genes: Cre10.g423750.t1.2

4. RXN-9243, EC 1.14.-.-
   NADH + O2 + H+ + 2-methoxy-3-methyl-6-all-trans-nonaprenyl-1,4-benzoquinol <-> H2O + NAD + 3-demethylubiquinol-9  (mitochondria_0)
   Genes: unknown gene